One subsystem of Oscillatoria-nigro-viridis (paromita98/RECONSTRUCTION-OF-GENOME-SCALE-METABOLIC-MODEL), a genome-scale metabolic model of an organism or community that the file does not name: 21 reactions and 2 genes.

1. Ethanol:NAD+ oxidoreductase, EC 1.1.1.1
   NAD + Ethanol ⇌ H+ + NADH + Acetaldehyde  (cytosol)
   Genes: NC_019729_1_6436876_6439458

2. Glycerol:NAD+ oxidoreductase, EC 1.1.1.1
   NAD + Glycerol ⇌ H+ + NADH + D-Glyceraldehyde  (cytosol)
   Genes: NC_019729_1_6436876_6439458

3. L-Leucine:2-oxoglutarate aminotransferase, EC 2.6.1.42
   2-Oxoglutarate + L-Leucine ⇌ L-Glutamate + 4MOP  (cytosol)
   Genes: NC_019729_1_4622388_4621483

4. L-Valine:2-oxoglutarate aminotransferase, EC 2.6.1.42
   2-Oxoglutarate + L-Valine ⇌ L-Glutamate + 3-Methyl-2-oxobutanoate  (cytosol)
   Genes: NC_019729_1_4622388_4621483

5. L-Isoleucine:2-oxoglutarate aminotransferase, EC 2.6.1.42
   2-Oxoglutarate + L-Isoleucine ⇌ L-Glutamate + 3MOP  (cytosol)
   Genes: NC_019729_1_4622388_4621483

6. (3S)-3-Methyl-2-oxopentanoate carboxy-lyase, EC 4.1.1.72
   H+ + 3MOP → CO2 + 2-Methylbutanal  (cytosol)

7. Retinol:NAD+ oxidoreductase, EC 1.1.1.1
   NAD + Retinol ⇌ H+ + NADH + Retinal  (cytosol)
   Genes: NC_019729_1_6436876_6439458

8. Propane-1,3-diol:NAD+ 1-oxidoreductase, EC 1.1.1.1
   H+ + NADH + Propanal ⇌ NAD + Optal  (cytosol)
   Genes: NC_019729_1_6436876_6439458

9. Phenylethylalcohol:NAD+ oxidoreductase, EC 1.1.1.1
   NAD + 2-phenylethanol ⇌ H+ + NADH + alpha-Tolualdehyde  (cytosol)
   Genes: NC_019729_1_6436876_6439458

10. 4-Hydroxyphenylethanol:NAD+ oxidoreductase, EC 1.1.1.1
   NAD + Tyrosol ⇌ H+ + NADH + 4-Hydroxyphenylacetaldehyde  (cytosol)
   Genes: NC_019729_1_6436876_6439458

11. rxn03282, EC 1.1.1.1
   NAD + 5beta-Cholestane-3alpha,7alpha,26-triol ⇌ H+ + NADH + 3alpha,7alpha-Dihydroxy-5beta-cholestan-26-al  (cytosol)
   Genes: NC_019729_1_6436876_6439458

12. 3,4-Dihydroxyphenylethyleneglycol:NAD+ oxidoreductase, EC 1.1.1.1
   NAD + 3,4-Dihydroxyphenylethyleneglycol ⇌ H+ + NADH + 3,4-Dihydroxymandelaldehyde  (cytosol)
   Genes: NC_019729_1_6436876_6439458

13. 3-Methylbutanol:NAD(P) oxidoreductase, EC 1.1.1.1
   NAD + Isoamyl alcohol ⇌ H+ + NADH + 3-Methylbutanal  (cytosol)
   Genes: NC_019729_1_6436876_6439458

14. 1-hydroxymethylnaphthalene:NAD+ oxidoreductase, EC 1.1.1.1
   NAD + 1-Naphthalenemethanol ⇌ H+ + NADH + 1-Naphthaldehyde  (cytosol)
   Genes: NC_019729_1_6436876_6439458

15. (2-naphthyl)methanol:NAD+ oxidoreductase, EC 1.1.1.1
   NAD + (2-Naphthyl)methanol ⇌ H+ + NADH + 2-Naphthaldehyde  (cytosol)
   Genes: NC_019729_1_6436876_6439458

16. Trichloroethanol:NAD+ oxidoreductase, EC 1.1.1.1
   H+ + NADH + Chloral hydrate → H2O + NAD + Trichloroethanol  (cytosol)
   Genes: NC_019729_1_6436876_6439458

17. alcophosphamide:NAD+ oxidoreductase, EC 1.1.1.1
   H+ + NADH + Aldophosphamide ⇌ NAD + Alcophosphamide  (cytosol)
   Genes: NC_019729_1_6436876_6439458

18. 2-phenyl-1,3-propanediol monocarbamate:NAD+ oxidoreductase, EC 1.1.1.1
   NAD + 2-Phenyl-1,3-propanediol monocarbamate ⇌ H+ + NADH + 3-Carbamoyl-2-phenylpropionaldehyde  (cytosol)
   Genes: NC_019729_1_6436876_6439458

19. 4-hydroxy-5-phenyltetrahydro-1,3-oxazin-2-one:NAD+ oxidoreductase, EC 1.1.1.1
   NAD + 4-Hydroxy-5-phenyltetrahydro-1,3-oxazin-2-one ⇌ H+ + NADH + 5-Phenyl-1,3-oxazinane-2,4-dione  (cytosol)
   Genes: NC_019729_1_6436876_6439458

20. trans-3-Chloro-2-propene-1-ol:NAD+ oxidoreductase, EC 1.1.1.1
   NAD + trans-3-Chloro-2-propene-1-ol ⇌ H+ + NADH + 3-Chloroallyl aldehyde  (cytosol)
   Genes: NC_019729_1_6436876_6439458

21. cis-3-Chloro-2-propene-1-ol:NAD+ oxidoreductase, EC 1.1.1.1
   NAD + cis-3-Chloro-2-propene-1-ol ⇌ H+ + NADH + cis-3-Chloroallyl aldehyde  (cytosol)
   Genes: NC_019729_1_6436876_6439458

Genes: NC_019729_1_6436876_6439458, NC_019729_1_4622388_4621483

Subsystem: L-leucine degradation III